EMBL GEMs Pseudomonas mendocina ymp: Fatty Acid Metabolism
Organism: Pseudomonas mendocina ymp
3 reactions and 1 gene.
The model file names no subsystems; reactions are grouped by the subsystem or pathway that their identifiers have in BiGG, VMH, KEGG or MetaCyc, so a group may be only a fragment of its pathway.

1. Palmitoyl CoA desaturase  n C160CoA   n C161CoA (DESAT16), EC 1.14.19.1
   H+ + NADPH + O2 + Palmitoyl-CoA (n-C16:0CoA) => 2 H2O + Hexadecenoyl-CoA (n-C16:1CoA) + NADP+  (cytosol)
   Genes: WP_011920863.1

2. PLIPA1E160, EC 3.1.1.32
   H2O + Phosphatidylethanolamine (dihexadecanoyl, n-C16:0) => 2-Acyl-sn-glycero-3-phosphoethanolamine (n-C16:0) + H+ + Hexadecanoate (n-C16:0)  (cytosol)

3. PLIPA1E180, EC 3.1.1.32
   H2O + Phosphatidylethanolamine (dioctadecanoyl, n-C18:0) => 2-Acyl-sn-glycero-3-phosphoethanolamine (n-C18:0) + H+ + Octadecanoate (n-C18:0)  (cytosol)